AGORA2 Helicobacter pylori NQ4060: NAD metabolism
Organism: Helicobacter pylori NQ4060
15 reactions and 11 genes.
Reactions are grouped by the subsystem they have in other AGORA2 strains.

- L-aspartate + Fumarate -> H+ + Iminoaspartate + Succinate in the cytoplasm. L-aspartate oxidase (EC 1.4.3.16), no gene assigned.
- Dihydroxyacetone phosphate + Iminoaspartate -> 2 H2O + phosphate + quinolinate(2-) in the cytoplasm. quinolinate synthase (EC 4.1.99.-), encoded by 981218.3.1130.peg. MetaNetX MNXR84092.
- 2 H+ + 5-Phospho-alpha-D-ribose 1-diphosphate + quinolinate(2-) -> CO2 + Nicotinate D-ribonucleotide + Diphosphate in the cytoplasm. Nicotinate-Nucleotide Diphosphorylase (Carboxylating) (EC 2.4.2.19), encoded by 981218.3.1131.peg. Rhea 12736; KEGG R03348; MetaNetX MNXR101980.
- ATP + H+ + Nicotinate D-ribonucleotide -> Deamino-NAD+ + Diphosphate in the cytoplasm. Nicotinate-Nucleotide Adenylyltransferase (EC 2.7.7.1, 2.7.7.18), encoded by 981218.3.418.peg. Rhea 22863; KEGG R03005; MetaNetX MNXR101978.
- ATP + Deamino-NAD+ + Ammonium -> AMP + H+ + NAD+ + Diphosphate in the cytoplasm. NAD synthase (nh3) (EC 6.3.1.5, 6.3.5.1), encoded by 981218.3.573.peg. Rhea 21191; KEGG R00189; MetaNetX MNXR101897.
- Deamino-NAD+ + H2O <-> AMP + 2 H+ + Nicotinate D-ribonucleotide in the cytoplasm. Deamino-NAD+ Nucleotidohydrolase (EC 3.6.1.9), encoded by WP_000708905.1.
- 5,6-Dimethylbenzimidazole + Nicotinate D-ribonucleotide -> N1-(5-Phospho-alpha-D-ribosyl)-5,6-dimethylbenzimidazole + H+ + Nicotinate in the cytoplasm. Nicotinate-nucleotide dimethylbenzimidazole phosphoribosyltransferase (EC 2.4.2.21), no gene assigned. MetaNetX MNXR3837.
- H+ + Nicotinate + 5-Phospho-alpha-D-ribose 1-diphosphate -> Nicotinate D-ribonucleotide + Diphosphate in the cytoplasm. NAPRTase (EC 2.4.2.11), no gene assigned. MetaNetX MNXR101910.
- H+ + Nicotinate + alpha-D-Ribose 1-phosphate <-> Nicotinate D-ribonucleoside + phosphate in the cytoplasm. nucleotide phosphatase (EC 2.4.2.1), encoded by HPNQ4060_RS04140 or WP_000187693.1 or WP_000922936.1. MetaNetX MNXR3856.
- H2O + NAD+ -> AMP + 2 H+ + NMN in the cytoplasm. NAD diphosphatase (EC 3.6.1.22, 3.6.1.9), encoded by WP_000708905.1.
- ATP + H+ + NMN -> NAD+ + Diphosphate in the cytoplasm. nicotinamide-nucleotide adenylyltransferase (EC 2.7.7.1, 2.7.7.18), encoded by HPNQ4060_RS02140. Rhea 21363; KEGG R00137; MetaNetX MNXR95841.
- ADP + H+ + NMN -> ATP + N-Ribosylnicotinamide in the cytoplasm. NMN phosphatase (EC 3.1.3.2), encoded by HPNQ4060_RS03045. MetaNetX MNXR4644.
- phosphate + N-Ribosylnicotinamide <-> H+ + Nicotinamide + alpha-D-Ribose 1-phosphate in the cytoplasm. Purine-Nucleoside Phosphorylase (EC 2.4.2.-, 2.4.2.1), encoded by HPNQ4060_RS04140 or WP_000922936.1 or WP_000187693.1. KEGG R02294; MetaNetX MNXR103048.
- ATP + NAD+ -> ADP + H+ + NADP+ in the cytoplasm. NAD Kinase (EC 2.7.1.23), encoded by HPNQ4060_RS07120. Rhea 18632; KEGG R00104; MetaNetX MNXR101882.
- dTTP + NAD+ -> dTDP + H+ + NADP+ in the cytoplasm. NAD kinase (dTTP) (EC 2.7.1.23), encoded by HPNQ4060_RS07120. MetaNetX MNXR94325.

Genes: WP_000708905.1, HPNQ4060_RS07120, 981218.3.573.peg, HPNQ4060_RS02140, HPNQ4060_RS03045, 981218.3.418.peg, 981218.3.1131.peg, HPNQ4060_RS04140, WP_000187693.1, WP_000922936.1, 981218.3.1130.peg